Ubiquionine Biosynthesis in an organism or community that the file does not name
Subsystem of 2016_01_18_meoh_models (marichards/methanococcus), a genome-scale metabolic model of an organism or community that the file does not name. It holds 3 reactions and 2 genes.

1. chorismate pyruvate-lyase (4-hydroxybenzoate-forming), EC 4.1.3.40
   Chorismate => Pyruvate + 4-Hydroxybenzoate  (cytosol)
   Genes: mmp0543

2. ATP:riboflavin 5'-phosphotransferase, EC 2.7.1.26
   Riboflavin + ATP => ADP + FMN  (cytosol)

3. rxn03397[c0], EC 2.1.1.-
   S-Adenosyl-L-methionine + 2-Octaprenyl-6-methoxy-1,4-benzoquinone => H+ + S-Adenosyl-homocysteine + 2-Octaprenyl-3-methyl-6-methoxy-1,4-benzoquinone  (cytosol)
   Genes: mmp0497